One subsystem of Pseudomonas_aeruginosa_BLD14_SEED_model (liaochen1988/Source_code_for_Pseudomonas_Metabolomics_Paper), a genome-scale metabolic model of Pseudomonas aeruginosa: 8 reactions and 7 genes.
The model file names no subsystems; reactions are grouped by the subsystem or pathway that their identifiers have in BiGG, VMH, KEGG or MetaCyc, so a group may be only a fragment of its pathway.

1. L-Valine:pyruvate aminotransferase, EC 2.6.1.66
   Pyruvate + L-Valine <-> L-Alanine + 3-Methyl-2-oxobutanoate  (cytosol_0)
   Genes: fig|287.6640.peg.5623

2. acetyl CoA 3 methyl 2 oxobutanoate C acetyltransferase thioester hydrolysing carboxymethyl forming, EC 2.3.3.13, 4.1.3.12
   H2O + Acetyl-CoA + 3-Methyl-2-oxobutanoate -> CoA + H+ + 2-Isopropylmalate  (cytosol_0)
   Genes: fig|287.6640.peg.1260

3. 2-Isopropylmalate hydro-lyase, EC 4.2.1.33
   2-Isopropylmalate <-> H2O + 2-Isopropylmaleate  (cytosol_0)
   Genes: fig|287.6640.peg.1977 or (fig|287.6640.peg.2547 or fig|287.6640.peg.1976) or (fig|287.6640.peg.1977 and (fig|287.6640.peg.2547 or fig|287.6640.peg.1976))

4. 3-Isopropylmalate hydro-lyase, EC 4.2.1.33
   3-Isopropylmalate <-> H2O + 2-Isopropylmaleate  (cytosol_0)
   Genes: fig|287.6640.peg.1977 or (fig|287.6640.peg.2547 or fig|287.6640.peg.1976) or ((fig|287.6640.peg.1976 or fig|287.6640.peg.2547) and fig|287.6640.peg.1977)

5. 3-Isopropylmalate:NAD+ oxidoreductase, EC 1.1.1.85
   NAD + 3-Isopropylmalate <-> NADH + H+ + 2-isopropyl-3-oxosuccinate  (cytosol_0)
   Genes: fig|287.6640.peg.1979 or fig|287.6640.peg.1979

6. 2-Oxo-4-methyl-3-carboxypentanoate decarboxylation
   H+ + 2-isopropyl-3-oxosuccinate -> CO2 + 4MOP  (cytosol_0)
   Genes: fig|287.6640.peg.1979

7. 2 3 Dihydroxy 3 methylpentanoate hydro lyase, EC 4.2.1.9
   2,3-Dihydroxy-3-methylvalerate -> H2O + 3MOP  (cytosol_0)
   Genes: fig|287.6640.peg.414

8. 2R 3S 3 methylmalate NAD oxidoreductase, EC 1.1.1.85
   NADH + CO2 + 2-Oxobutyrate <-> NAD + D-erythro-3-Methylmalate  (cytosol_0)
   Genes: fig|287.6640.peg.1979

Subsystem: Valine, leucine and isoleucine biosynthesis